AGORA2 Porphyromonas gingivalis A7436: Folate metabolism
Organism: Porphyromonas gingivalis A7436
24 reactions and 17 genes.
Reactions are grouped by the subsystem they have in other AGORA2 strains.

1. 4-amino-4-deoxychorismate synthase (ADCS), EC 2.6.1.85
   chorismate + L-glutamine => 4-amino-4-deoxychorismate + L-glutamate  (cytoplasm)
   Genes: Porphyromonas_gingivalis_A7436__.RAST.CDS.1343 or Porphyromonas_gingivalis_A7436__.RAST.CDS.1031

2. 4-aminobenzoate synthase (ADCL), EC 4.1.3.38
   4-amino-4-deoxychorismate => 4-Aminobenzoate + H+ + Pyruvate  (cytoplasm)
   Genes: Porphyromonas_gingivalis_A7436__.RAST.CDS.1032

3. dihydropteroate synthase (DHPS), EC 2.5.1.15
   2-Amino-4-hydroxy-6-hydroxymethyl-7,8-dihydropteridine + 4-Aminobenzoate => Dihydropteroate + H2O  (cytoplasm)
   Genes: Porphyromonas_gingivalis_A7436__.RAST.CDS.429

4. dihydrofolate synthase (DHFS), EC 6.3.2.12
   ATP + Dihydropteroate + L-glutamate => ADP + 7,8-Dihydrofolate + H+ + phosphate  (cytoplasm)
   Genes: Porphyromonas_gingivalis_A7436__.RAST.CDS.1594 and Porphyromonas_gingivalis_A7436__.RAST.CDS.1594

5. dihydrofolate reductase (DHFOR2), EC 1.5.1.3
   7,8-Dihydrofolate + NADP+ <=> Folate + NADPH  (cytoplasm)
   Genes: Porphyromonas_gingivalis_A7436__.RAST.CDS.2100

6. Dihydrofolate Reductase (DHFR), EC 1.5.1.3
   7,8-Dihydrofolate + H+ + NADPH <=> NADP+ + 5,6,7,8-Tetrahydrofolate  (cytoplasm)
   Genes: Porphyromonas_gingivalis_A7436__.RAST.CDS.2100

7. TetrahydrofolateL-glutamate gamma-ligase (ADP-forming) (FPGS_tm), EC 6.3.2.17
   ATP + L-glutamate + 5,6,7,8-Tetrahydrofolate => ADP + H+ + phosphate + Tetrahydrofolyl-[Glu](2)  (cytoplasm)
   Genes: Porphyromonas_gingivalis_A7436__.RAST.CDS.1594 and Porphyromonas_gingivalis_A7436__.RAST.CDS.1594

8. Formate-Tetrahydrofolate Ligase (FTHFL), EC 6.3.2.17
   ATP + Formate + 5,6,7,8-Tetrahydrofolate => 10-Formyltetrahydrofolate + ADP + phosphate  (cytoplasm)
   Genes: Porphyromonas_gingivalis_A7436__.RAST.CDS.686

9. Folylpolyglutamate Synthetase (10Fthf) (FPGS7), EC 6.3.2.17
   10-Formyltetrahydrofolate + ATP + 4 L-glutamate => 10-formyltetrahydrofolate-[Glu](5) + ADP + 3 H2O + H+ + phosphate  (cytoplasm)
   Genes: Porphyromonas_gingivalis_A7436__.RAST.CDS.1594 and Porphyromonas_gingivalis_A7436__.RAST.CDS.1594

10. Methenyltetrahydrofolate Cyclohydrolase (MTHFC), EC 3.5.4.9
   H2O + 5,10-Methenyltetrahydrofolate <=> 10-Formyltetrahydrofolate + H+  (cytoplasm)
   Genes: Porphyromonas_gingivalis_A7436__.RAST.CDS.686 or (Porphyromonas_gingivalis_A7436__.RAST.CDS.949 and Porphyromonas_gingivalis_A7436__.RAST.CDS.949)

11. Glutamate formiminotransferase (EC 2.1.2.5) @ Glutamate formyltransferase (GLUFORT)
   5-Formiminotetrahydrofolate + L-glutamate <=> N-Formimidoyl-L-glutamate + H+ + 5,6,7,8-Tetrahydrofolate  (cytoplasm)
   Genes: Porphyromonas_gingivalis_A7436__.RAST.CDS.1726

12. dihydropteroate synthase (FOLD3), EC 2.5.1.15
   2-Amino-4-hydroxy-6-hydroxymethyl-7,8-dihydropteridine diphosphate + 4-Aminobenzoate => Dihydropteroate + Diphosphate  (cytoplasm)
   Genes: Porphyromonas_gingivalis_A7436__.RAST.CDS.429

13. alkaline phosphatase (Dihydroneopterin) (AKP1), EC 3.1.3.1
   7,8-dihydroneopterin 3-triphosphate(4-) + 3 H2O => Dihydroneopterin + 2 H+ + 3 phosphate  (cytoplasm)
   Genes: Porphyromonas_gingivalis_A7436__.RAST.CDS.1164

14. dihydroneopterin aldolase (DHNPA), EC 4.1.2.25
   Dihydroneopterin => 2-Amino-4-hydroxy-6-hydroxymethyl-7,8-dihydropteridine + glycolaldehyde  (cytoplasm)
   Genes: Porphyromonas_gingivalis_A7436__.RAST.CDS.2134

15. 2-amino-4-hydroxy-6-hydroxymethyldihydropteridine diphosphokinase (HPPK), EC 2.7.6.3
   2-Amino-4-hydroxy-6-hydroxymethyl-7,8-dihydropteridine + ATP => 2-Amino-4-hydroxy-6-hydroxymethyl-7,8-dihydropteridine diphosphate + AMP + H+  (cytoplasm)
   Genes: Porphyromonas_gingivalis_A7436__.RAST.CDS.478 or Porphyromonas_gingivalis_A7436__.RAST.CDS.1167

16. Meso-diaminopimelate D-dehydrogenase (DAPMDH), EC 1.4.1.16
   meso-2,6-Diaminoheptanedioate + H2O + NADP+ <=> H+ + L-2-Amino-6-oxopimelate + NADPH + Ammonium  (cytoplasm)
   Genes: Porphyromonas_gingivalis_A7436__.RAST.CDS.1250

17. Formiminotetrahydrofolate Cyclodeaminase (Ec 4.3.1.4) (FORTHFC), EC 3.2.1.18
   5-Formiminotetrahydrofolate + 2 H+ <=> 5,10-Methenyltetrahydrofolate + Ammonium  (cytoplasm)
   Genes: Porphyromonas_gingivalis_A7436__.RAST.CDS.1730

18. Methylenetetrahydrofolate Dehydrogenase (NADP) (MTHFD), EC 1.5.1.5
   5,10-Methylenetetrahydrofolate + NADP+ <=> 5,10-Methenyltetrahydrofolate + NADPH  (cytoplasm)
   Genes: Porphyromonas_gingivalis_A7436__.RAST.CDS.949 and Porphyromonas_gingivalis_A7436__.RAST.CDS.949

19. 5-Formethyltetrahydrofolate Cyclo-Ligase (FTHFCL), EC 6.3.3.2
   5-formyltetrahydrofolate(2-) + ATP => ADP + 5,10-Methenyltetrahydrofolate + phosphate  (cytoplasm)
   Genes: Porphyromonas_gingivalis_A7436__.RAST.CDS.1883

20. GTP 7, 8-8, 9-Dihydrolase (r0120), EC 3.5.4.16
   GTP + H2O => Formamidopyrimidine nucleoside triphosphate  (cytoplasm)
   Genes: Porphyromonas_gingivalis_A7436__.RAST.CDS.1438

21. Formamidopyrimidine Nucleoside Triphosphate 7, 8-8, 9-Dihydrolase (r0775), EC 3.5.4.16
   Formamidopyrimidine nucleoside triphosphate + H2O => 2,5-Diaminopyrimidine nucleoside triphosphate + Formate + H+  (cytoplasm)
   Genes: Porphyromonas_gingivalis_A7436__.RAST.CDS.1438

22. GTP 7, 8-8, 9-Dihydrolase (r0777), EC 3.5.4.16
   2,5-Diaminopyrimidine nucleoside triphosphate => 2,5-Diamino-6-(5-triphosphoryl-3,4-trihydroxy-2-oxopentyl)- amino-4-oxopyrimidine  (cytoplasm)
   Genes: Porphyromonas_gingivalis_A7436__.RAST.CDS.1438

23. 2-Amino-4-Hydroxy-6- (Erythro-1, 2, 3-Trihydroxypropyl) Dihydropteridine Triphosphate 7, 8-8, 9-Dihydrolase (r0708), EC 3.5.4.16
   7,8-dihydroneopterin 3-triphosphate(4-) + H2O => 2,5-Diamino-6-(5-triphosphoryl-3,4-trihydroxy-2-oxopentyl)- amino-4-oxopyrimidine  (cytoplasm)
   Genes: Porphyromonas_gingivalis_A7436__.RAST.CDS.1438

24. 5-Methyltetrahydrofolate:NAD+ Oxidoreductase / Ec:1.5.1.20 (r0792)
   5-Methyltetrahydrofolate + NAD+ <=> 2 H+ + 5,10-Methylenetetrahydrofolate + NADH  (cytoplasm)